Pyrimidine synthesis in Parabacteroides sp D25
Subsystem of AGORA2 Parabacteroides sp D25, a genome-scale metabolic model of Parabacteroides sp D25, version 2.01. It holds 12 reactions and 19 genes.
Reactions are grouped by the subsystem they have in other AGORA2 strains.

1. Carbamoyl-Phosphate Synthase (Glutamine-Hydrolysing) (CBPS), EC 6.3.5.5
   2 ATP + L-glutamine + H2O + Bicarbonate -> 2 ADP + Carbamoyl phosphate + L-glutamate + 2 H+ + phosphate  (cytoplasm)
   Genes: HMPREF0999_RS01545 and (HMPREF0999_RS01550 or HMPREF0999_RS05095)

2. aspartate carbamoyltransferase (ASPCT), EC 2.1.3.2
   L-aspartate + Carbamoyl phosphate -> N-Carbamoyl-L-aspartate + H+ + phosphate  (cytoplasm)
   Genes: HMPREF0999_RS02635 or HMPREF0999_RS02630

3. Dihydroorotase (DHORTS), EC 3.5.2.3
   (S)-dihydroorotate + H2O <-> N-Carbamoyl-L-aspartate + H+  (cytoplasm)
   Genes: HMPREF0999_RS12130

4. CTP Synthase (Glutamine) (CTPS2), EC 6.3.4.2
   ATP + L-glutamine + H2O + UTP -> ADP + CTP + L-glutamate + 2 H+ + phosphate  (cytoplasm)
   Genes: HMPREF0999_RS15255

5. dihydoorotic acid dehydrogenase (quinone8) (DHORD2), EC 1.3.5.2
   (S)-dihydroorotate + Ubiquinone-8 -> Orotate + Ubiquinol-8  (cytoplasm)
   Genes: (HMPREF0999_RS11295 and HMPREF0999_RS11300) or HMPREF0999_RS15380

6. Orotidine-5-phosphate pyrophosphate phosphoribosyltransferase (OROTPT), EC 2.4.2.10
   Orotate + 5-Phospho-alpha-D-ribose 1-diphosphate -> Orotidine 5-phosphate + Diphosphate  (cytoplasm)
   Genes: HMPREF0999_RS13750

7. Orotidine-5-Phosphate Decarboxylase (OMPDC), EC 4.1.1.23
   H+ + Orotidine 5-phosphate -> CO2 + UMP  (cytoplasm)
   Genes: HMPREF0999_RS08715

8. dihydroorotic acid (menaquinone-8) (DHORD5), EC 1.3.5.2
   (S)-dihydroorotate + Menaquinone 8 -> Menaquinol 8 + Orotate  (cytoplasm)
   Genes: (HMPREF0999_RS11295 and HMPREF0999_RS11300) or HMPREF0999_RS15380

9. Uridine Kinase (ATP:Uridine) (URIK1), EC 2.7.1.213, 2.7.1.48
   ATP + Uridine -> ADP + H+ + UMP  (cytoplasm)
   Genes: HMPREF0999_RS03895 or HMPREF0999_RS02505

10. uridine kinase (GTP:Uridine) (URIK2), EC 2.7.1.48
   GTP + Uridine -> GDP + H+ + UMP  (cytoplasm)
   Genes: HMPREF0999_RS03895 or HMPREF0999_RS02505

11. uridine kinase (ITP:Uridine) (URIK3), EC 2.7.1.48
   ITP(3-) + Uridine -> H+ + IDP(3-) + UMP  (cytoplasm)
   Genes: HMPREF0999_RS02505 or HMPREF0999_RS03895

12. yUMP synthetase (YUMPS), EC 4.2.1.70
   alpha-D-Ribose 5-phosphate + uracil <-> H2O + Pseudouridine 5-phosphate  (cytoplasm)
   Genes: (HMPREF0999_RS07045 and HMPREF0999_RS09505) or (HMPREF0999_RS16450 and unknown gene and HMPREF0999_RS07960 and unknown gene and HMPREF0999_RS13595 and unknown gene)